# De Novo Triacylglycerol Biosynthesis TG(18:4(6Z,9Z,12Z,15Z)/16:1(9Z)/18:4(6Z,9Z,12Z,15Z)) (PW140481)

Organism: Mus musculus
Category: Metabolic
Propagated by homology from PW026683

## Description
A triglyceride (TG, triacylglycerol, TAG, or triacylglyceride) is an ester derived from glycerol and three fatty acids. Triglycerides are the main constituents of body fat in humans and other animals, as well as vegetable fat. They are also present in the blood to enable the bidirectional transference of adipose fat and blood glucose from the liver, and are a major component of human skin oils. (Wikipedia) De novo biosynthesis of triglycerides is also known as the phosphatidic acid pathway, and it is mainly associated with the liver and adipose tissue. All membrane-localized enzymes are coloured dark green in the image. First, dihydroxyacetone phosphate (or glycerone phosphate) from glycolysis is used by the cytosolic enzyme glycerol-3-phosphate dehydrogenase [NAD(+)] to synthesize sn-glycerol 3-phosphate. Second, the mitochondrial outer membrane enzyme glycerol-3-phosphate acyltransferase esterifies an acyl-group to the sn-1 position of sn-glycerol 3-phosphate to form 1-acyl-sn-glycerol 3-phosphate (lysophosphatidic acid or LPA). The next three steps are localized to the endoplasmic reticulum membrane. The enzyme 1-acyl-sn-glycerol-3-phosphate acyltransferase converts LPA into phosphatidic acid (1,2-diacyl-sn-glycerol 3-phosphate) by esterifying an acyl-group to the sn-2 position of the glycerol backbone. Next, magnesium-dependent phosphatidate phosphatase catalyzes the conversion of phosphatidic acid into diacylglycerol. Last, the enzyme diacylglycerol O-acyltransferase synthesizes triacylglycerol from diacylglycerol and a fatty acyl-CoA.

## Proteins
Glycerol-3-phosphate dehydrogenase [NAD(+)], cytoplasmic (Gpd1, P13707); Glycerol-3-phosphate dehydrogenase [NAD(+)], cytoplasmic (Gpd1, Q5DTS5); Glycerol-3-phosphate acyltransferase; 1-acyl-sn-glycerol-3-phosphate acyltransferase

## Genes in the diagram
Gpam, Agpat1, Lpin1, Dgat1

## Metabolites
Coenzyme A; DG(18:4(6Z,9Z,12Z,15Z)/16:1(9Z)/0:0); Dihydroxyacetone phosphate; Glycerol 3-phosphate; Hydrogen Ion; LysoPA(18:4(6Z,9Z,12Z,15Z)/0:0); NAD; NADH; PA(18:4(6Z,9Z,12Z,15Z)/16:1(9Z)); Palmitoleyl-CoA; Phosphate; Stearidonoyl-CoA; TG(18:4(6Z,9Z,12Z,15Z)/16:1(9Z)/18:4(6Z,9Z,12Z,15Z)); Water

## Reactions among these elements
1. Dihydroxyacetone phosphate + NADH => Glycerol 3-phosphate + NAD; catalysed by Glycerol-3-phosphate dehydrogenase [NAD(+)], cytoplasmic (Gpd1)
2. Stearidonoyl-CoA + Glycerol 3-phosphate => Coenzyme A + LysoPA(18:4(6Z,9Z,12Z,15Z)/0:0); catalysed by Glycerol-3-phosphate acyltransferase (Gpam)
3. LysoPA(18:4(6Z,9Z,12Z,15Z)/0:0) + Palmitoleyl-CoA => Coenzyme A + PA(18:4(6Z,9Z,12Z,15Z)/16:1(9Z)); catalysed by 1-Acyl-sn-glycerol-3-phosphate acyltransferase
4. PA(18:4(6Z,9Z,12Z,15Z)/16:1(9Z)) + Water => DG(18:4(6Z,9Z,12Z,15Z)/16:1(9Z)/0:0) + Phosphate; catalysed by Phosphatidate phosphatase
5. DG(18:4(6Z,9Z,12Z,15Z)/16:1(9Z)/0:0) + Stearidonoyl-CoA => TG(18:4(6Z,9Z,12Z,15Z)/16:1(9Z)/18:4(6Z,9Z,12Z,15Z)) + Coenzyme A; catalysed by Diacylglycerol O-acyltransferase